839.0 (lanl/friendlyNets): Exchange and demand reactions
Organism: Xylanibacter ruminicola
72 reactions.

Boundary reactions, extracellular space, both ways: H+; Adenosine; Fumarate; Succinate; Pb; Deoxyuridine; L-Proline; Na+; Cd2+; Cbl; Inosine; H2O; Cytidine; Ca2+; Cu2+; Thymidine; chromate; NH3; K+; Phosphate; Deoxyadenosine; Uridine; D-Glucose; Deoxycytidine; Dulcose; Spermidine; Xylose; L-Aspartate; Deoxyguanosine; Putrescine; Glucuronate; Deoxyinosine; D-Galacturonate; Galactose; Fe2+; L-Lactate; Guanosine; Cl-; Hg2+; L-Fucose; Sulfate; BIOT; Vitamin B12; Uracil; L-Malate; L-Lysine; Adenine; Calomide; Oxalate; Formate; Mg; fe3; O2; CO2.
Boundary reactions, cytosol, leaves the system: Biomass; glycogen(n-1); S-Adenosyl-4-methylthio-2-oxobutanoate.
Boundary reactions, extracellular space, enters the system: Mn2+; Folate; Myristic acid; Thiamine phosphate; GSH; Zn2+; Co2+; 8-Amino-7-oxononanoate; Heme; Dephospho-CoA; ddca; L-Arginine; S-Adenosyl-L-methionine; 1,2-Diacyl-sn-glycerol dioctadecanoyl.
Boundary reactions, extracellular space, leaves the system: 7-8-Diaminononanoate.